Mus musculus (cnapy-org/metabolic-pathway-maps): Thiamine Metabolism
Organism: Mus musculus
6 reactions and 2 genes.

- H2O + Thiamine diphosphate → H+ + Phosphate + Thiamin monophosphate in the mitochondria. Thiamin pyrophosphatase, mitochondrial (EC 3.6.1, 3.6.1.-, 3.6.1.15), no gene assigned.
- H2O + Thiamine diphosphate → H+ + Phosphate + Thiamin monophosphate in the cytosol. Thiamin pyrophosphatase (EC 3.6.1, 3.6.1.-, 3.6.1.15), no gene assigned.
- H2O + Thiamin monophosphate → Phosphate + Thiamin in the cytosol. Thiamin phosphatase (EC 3.1.3.2), no gene assigned.
- ATP + Thiamin → AMP + H+ + Thiamine diphosphate in the cytosol. Thiamine diphosphokinase (EC 2.7.6.2), encoded by Tpk1.
- ATP + Thiamine diphosphate → ADP + Thiamin triphosphate C12H16N4O10P3S in the cytosol. Thiamine diphosphate kinase (EC 2.7.4.15, 2.7.6.2), no gene assigned.
- H2O + Thiamin triphosphate C12H16N4O10P3S → H+ + Phosphate + Thiamine diphosphate in the cytosol. Thiamine-triphosphatase (EC 3.6.1.28), encoded by Thtpa.

Genes: Thtpa, Tpk1